One subsystem of 28137.14 (emmamglass/Bacterial_Pathogens_GENRE_Database), a genome-scale metabolic model of Prevotella veroralis: 8 reactions and 19 genes.
The model file names no subsystems; reactions are grouped by the subsystem or pathway that their identifiers have in BiGG, VMH, KEGG or MetaCyc, so a group may be only a fragment of its pathway.
Identifiers like rpe:RPE_1761 are KEGG genes, often of other species, which seem to stand in for this genome's matching genes.

1. ATP:selenate adenylyltransferase, EC 2.7.7.4
   Selenate + ATP <=> PPi + Adenylylselenate  (cytosol)
   Genes: rpe:RPE_1761 or apb:SAR116_1532 or fte:Fluta_3921 or nde:NIDE0411 or keu:S101446_01006 or swd:Swoo_1687 or aar:Acear_2132

2. Hydrogen selenide:NADP+ oxidoreductase, EC 1.8.1.-, 1.8.1.9
   Selenite + 3 NADPH + 4 H+ <=> Selenide + 3 H2O + 3 NADP  (cytosol)
   Genes: pje:CRM71_09350 or myn:MyAD_13165 or mll:B1R94_15795

3. CHLREDRAFT_179884 aminotransferase-like protein [SP:A8JGE3_CHLRE], EC 4.4.1.16
   Selenocysteine + AH2 <=> L-Alanine + Selenide + A  (cytosol)
   Genes: pje:CRM71_00795 or rvi:RVIR1_05940 or ttp:E6P07_06750 or rhj:HZY79_11435

4. Selenide,Water Dikinase, EC 2.7.9.3
   H2O + ATP + Selenide <=> Selenophosphate + Phosphate + AMP + H+  (cytosol)
   Genes: bmed:GYM46_14115

5. methaneselenol:NADP+ oxidoreductase, EC 1.8.1.9
   Methylselenic acid + 2 NADPH + 3 H+ <=> 2 H2O + 2 NADP + Methaneselenol  (cytosol)
   Genes: pje:CRM71_09350 or myn:MyAD_13165 or mll:B1R94_15795

6. Selenomethionine methanethiol-lyase (deaminating), EC 4.4.1.1, 4.4.1.11
   Selenomethionine + H2O <=> Methaneselenol + NH3 + 2-Oxobutyrate  (cytosol)
   Genes: cbi:CLJ_B0032

7. 5-methyltetrahydropteroyltri-L-glutamate:L-selenohomocysteine Se-methyltransferase, EC 2.1.1.13, 2.1.1.14
   5-Methyltetrahydropteroyltri-L-glutamate + Selenohomocysteine <=> Tetrahydropteroyltri-L-glutamate + Selenomethionine  (cytosol)
   Genes: pmz:HMPREF0659_A6783 or daa:AKL17_2636

8. Selenomethionine:tRNAMet ligase (AMP-forming), EC 6.1.1.10
   ATP + 2 H+ + Selenomethionine + tRNA(Met) <=> Selenomethionyl-tRNA(Met) + PPi + AMP  (cytosol)
   Genes: pmz:HMPREF0659_A6306

Subsystem: Selenocompound metabolism